Tyrosine metabolism in Campylobacter jejuni subsp jejuni LMG 23223
Subsystem of AGORA2 Campylobacter jejuni subsp jejuni LMG 23223, a genome-scale metabolic model of Campylobacter jejuni subsp jejuni LMG 23223, version 2.01. It holds 7 reactions and 10 genes.

1. 3, 4-Dihydroxyphenylethyleneglycol:NAD+ Oxidoreductase (34DHOXPEGOX), EC 1.1.1.1
   3,4-Dihydroxymandelaldehyde + H+ + NADH <-> 3,4-Dihydroxyphenylethyleneglycol + NAD+  (cytosol)
   Genes: WP_002872958.1 or CJE104_RS00525

2. Arogenate dehydrogenase (NAD+) (L_AROND), EC 1.3.1.43
   L-Arogenate + NAD+ <-> CO2 + NADH + L-tyrosine  (cytosol)
   Genes: 889241.3.58_24.peg

3. 2-iminoacetate synthase (2IMZS)
   S-Adenosyl-L-methionine + NADPH + L-tyrosine <-> 5-Deoxyadenosine + H+ + Iminoglycine + L-methionine + NADP+ + p-Cresol  (cytosol)
   Genes: 889241.3.616.peg

4. Tyrosine Transaminase (TYRTA), EC 2.6.1.1, 2.6.1.5, 2.6.1.57, 2.6.1.9
   2-Oxoglutarate + L-tyrosine <-> 3-(4-hydroxyphenyl)pyruvate + L-glutamate  (cytosol)
   Genes: 889241.3.1366_21.peg or 889241.3.413_17_20.peg or 889241.3.413_17_20.peg or 889241.3.725_21.peg

5. prephenate dehydrogenase (PPND), EC 1.3.1.12
   NAD+ + Prephenate -> 3-(4-hydroxyphenyl)pyruvate + CO2 + NADH  (cytosol)
   Genes: 889241.3.58_24.peg

6. PrephenateNADP+ oxidoreductase(decarboxylating) (PPND2), EC 1.3.1.13
   NADP+ + Prephenate -> 3-(4-hydroxyphenyl)pyruvate + CO2 + NADPH  (cytosol)
   Genes: CJE104_RS07995 or WP_002851653.1

7. ATP:[protein]-L-tyrosine O-phosphotransferase (receptor-type) (PTPT)
   ATP + H+ + Protein tyrosine <-> Protein Tyrosine Phosphate + ADP  (cytosol)
   Genes: WP_002865311.1